miBC2022_Adlercreutzia_murintestinalis_DSM112345-draft (thh32/MiMiC2): NAD(P)/NADPH interconversion
Organism: an organism or community that the file does not name
16 reactions and 8 genes.

1. ATP:NADH 2'-phosphotransferase (rxn00078_c0), EC 2.7.1.86, 2.7.1.96
   ATP + NADH -> H+ + ADP + NADPH  (cytosol)
   Genes: NODE_27_length_19910_cov_14.567085_3140_2253

2. NADPH:NAD+ oxidoreductase (B-specific) (rxn00083_c0), EC 1.6.1.2, 1.6.1.3, 1.6.1.1
   NAD + NADPH <-> NADH + NADP  (cytosol)
   Genes: NODE_4_length_115704_cov_15.008121_110801_112336 and NODE_4_length_115704_cov_15.008121_112423_113820

3. quinone reductase (rxn05747_c0), EC 7.1.1.2, 1.6.5.3
   H+ + NADH + Menaquinone 7 -> NAD + mql7  (cytosol)
   Genes: NODE_11_length_80567_cov_14.797304_21227_23224 and (NODE_11_length_80567_cov_14.797304_26515_28128 or NODE_13_length_66189_cov_14.588532_6347_7387) and NODE_11_length_80567_cov_14.797304_25019_26377 and NODE_8_length_92027_cov_14.737673_18702_20471

4. NADH:ubiquinone oxidoreductase (rxn06108_c0), EC 7.1.1.2, 1.6.5.3
   H+ + NADH + Q -> NAD + QH2  (cytosol)
   Genes: NODE_11_length_80567_cov_14.797304_21227_23224 and (NODE_11_length_80567_cov_14.797304_26515_28128 or NODE_13_length_66189_cov_14.588532_6347_7387) and NODE_11_length_80567_cov_14.797304_25019_26377 and NODE_8_length_92027_cov_14.737673_18702_20471

5. NADH dehydrogenase (ubiquinone-8 & 3 protons) (periplasm) (rxn08972_c0), EC 7.1.1.2, 1.6.5.3
   5 H+ [cytosol] + NADH [cytosol] + Ubiquinone-8 [cytosol] <-> NAD [cytosol] + 4 H+ [extracellular space] + Ubiquinol-8 [cytosol]
   Genes: NODE_11_length_80567_cov_14.797304_21227_23224 and (NODE_11_length_80567_cov_14.797304_26515_28128 or NODE_13_length_66189_cov_14.588532_6347_7387) and NODE_11_length_80567_cov_14.797304_25019_26377 and NODE_8_length_92027_cov_14.737673_18702_20471

6. dihydronicotinamide adenine dinucleotide-coenzyme Q reductase (rxn08975_c0), EC 7.1.1.2, 1.6.5.3
   H+ + NADH + Ubiquinone-8 -> NAD + Ubiquinol-8  (cytosol)
   Genes: NODE_11_length_80567_cov_14.797304_21227_23224 and (NODE_11_length_80567_cov_14.797304_26515_28128 or NODE_13_length_66189_cov_14.588532_6347_7387) and NODE_11_length_80567_cov_14.797304_25019_26377 and NODE_8_length_92027_cov_14.737673_18702_20471

7. NAD(P) transhydrogenase (periplasm) (rxn09295_c0), EC 7.1.1.1, 1.6.1.5
   NADH [cytosol] + NADP [cytosol] + 2 H+ [extracellular space] -> 2 H+ [cytosol] + NAD [cytosol] + NADPH [cytosol]
   Genes: NODE_4_length_115704_cov_15.008121_110801_112336 and NODE_4_length_115704_cov_15.008121_112423_113820

8. Complex I dehydrogenase (rxn09523_c0), EC 7.1.1.2, 1.6.5.3
   H+ + NADH + Ubiquinone-6 -> NAD + Ubiquinol-6  (cytosol)
   Genes: NODE_11_length_80567_cov_14.797304_21227_23224 and (NODE_11_length_80567_cov_14.797304_26515_28128 or NODE_13_length_66189_cov_14.588532_6347_7387) and NODE_11_length_80567_cov_14.797304_25019_26377 and NODE_8_length_92027_cov_14.737673_18702_20471

9. NADH dehydrogenase (menaquinone-7 & 4 protons) (rxn13727_c0), EC 7.1.1.2, 1.6.5.3
   5 H+ [cytosol] + NADH [cytosol] + Menaquinone 7 [cytosol] -> NAD [cytosol] + 4 H+ [extracellular space] + mql7 [cytosol]
   Genes: NODE_11_length_80567_cov_14.797304_21227_23224 and (NODE_11_length_80567_cov_14.797304_26515_28128 or NODE_13_length_66189_cov_14.588532_6347_7387) and NODE_11_length_80567_cov_14.797304_25019_26377 and NODE_8_length_92027_cov_14.737673_18702_20471

10. NADH dehydrogenase (methylmenaquinone-7 & 4 protons) (rxn13729_c0), EC 7.1.1.2, 1.6.5.3
   5 H+ [cytosol] + NADH [cytosol] + methylmenaquinone 7 [cytosol] <-> NAD [cytosol] + 4 H+ [extracellular space] + methymenaquinol 7 [cytosol]
   Genes: NODE_11_length_80567_cov_14.797304_21227_23224 and (NODE_11_length_80567_cov_14.797304_26515_28128 or NODE_13_length_66189_cov_14.588532_6347_7387) and NODE_11_length_80567_cov_14.797304_25019_26377 and NODE_8_length_92027_cov_14.737673_18702_20471

11. NADH dehydrogenase (menaquinone-8 & 0 protons) (rxn08971_c0), EC 7.1.1.2, 1.6.5.3
   H+ + NADH + Menaquinone 8 -> NAD + Menaquinol 8  (cytosol)
   Genes: NODE_11_length_80567_cov_14.797304_21227_23224 and (NODE_11_length_80567_cov_14.797304_26515_28128 or NODE_13_length_66189_cov_14.588532_6347_7387) and NODE_11_length_80567_cov_14.797304_25019_26377 and NODE_8_length_92027_cov_14.737673_18702_20471

12. NADH dehydrogenase (menaquinone-8 & 3 protons) (periplasm) (rxn08973_c0), EC 7.1.1.2, 1.6.5.3
   NAD [cytosol] + 3 H+ [extracellular space] + Menaquinol 8 [cytosol] -> 4 H+ [cytosol] + NADH [cytosol] + Menaquinone 8 [cytosol]
   Genes: NODE_11_length_80567_cov_14.797304_21227_23224 and (NODE_11_length_80567_cov_14.797304_26515_28128 or NODE_13_length_66189_cov_14.588532_6347_7387) and NODE_11_length_80567_cov_14.797304_25019_26377 and NODE_8_length_92027_cov_14.737673_18702_20471

13. NADH dehydrogenase (menaquinone-8 & 2 protons) (rxn10123_c0), EC 7.1.1.2, 1.6.5.3
   3 H+ [cytosol] + NADH [cytosol] + Menaquinone 8 [cytosol] -> NAD [cytosol] + 2 H+ [extracellular space] + Menaquinol 8 [cytosol]
   Genes: NODE_11_length_80567_cov_14.797304_21227_23224 and (NODE_11_length_80567_cov_14.797304_26515_28128 or NODE_13_length_66189_cov_14.588532_6347_7387) and NODE_11_length_80567_cov_14.797304_25019_26377 and NODE_8_length_92027_cov_14.737673_18702_20471

14. NADH dehydrogenase (demethylmenaquinone-8 & 3 protons) (periplasm) (rxn08974_c0), EC 7.1.1.2, 1.6.5.3
   NAD [cytosol] + 3 H+ [extracellular space] + 2-Demethylmenaquinol 8 [cytosol] -> 4 H+ [cytosol] + NADH [cytosol] + 2-Demethylmenaquinone 8 [cytosol]
   Genes: NODE_11_length_80567_cov_14.797304_21227_23224 and (NODE_11_length_80567_cov_14.797304_26515_28128 or NODE_13_length_66189_cov_14.588532_6347_7387) and NODE_11_length_80567_cov_14.797304_25019_26377 and NODE_8_length_92027_cov_14.737673_18702_20471

15. quinone reductase (rxn08976_c0), EC 7.1.1.2, 1.6.5.3
   H+ + NADH + 2-Demethylmenaquinone 8 -> NAD + 2-Demethylmenaquinol 8  (cytosol)
   Genes: NODE_11_length_80567_cov_14.797304_21227_23224 and (NODE_11_length_80567_cov_14.797304_26515_28128 or NODE_13_length_66189_cov_14.588532_6347_7387) and NODE_11_length_80567_cov_14.797304_25019_26377 and NODE_8_length_92027_cov_14.737673_18702_20471

16. NADH dehydrogenase (demethylmenaquinone-8 & 2.8 protons) (rxn10124_c0), EC 7.1.1.2, 1.6.5.3
   3.8 H+ [cytosol] + NADH [cytosol] + 2-Demethylmenaquinone 8 [cytosol] -> NAD [cytosol] + 2.8 H+ [extracellular space] + 2-Demethylmenaquinol 8 [cytosol]
   Genes: NODE_11_length_80567_cov_14.797304_21227_23224 and (NODE_11_length_80567_cov_14.797304_26515_28128 or NODE_13_length_66189_cov_14.588532_6347_7387) and NODE_11_length_80567_cov_14.797304_25019_26377 and NODE_8_length_92027_cov_14.737673_18702_20471